AGORA 1.03 Listeria monocytogenes SLCC 7179: Arginine and proline metabolism
Organism: Listeria monocytogenes SLCC 7179
24 reactions and 20 genes.

1. acetylornithine transaminase, EC 2.6.1.11
   N(2)-acetyl-L-ornithine + 2-Oxoglutarate ⇌ 2-acetamido-5-oxopentanoate + L-glutamate(1-)  (cytosol)
   Genes: 879090.7.peg.1566

2. glutamate 5-kinase, EC 2.7.2.11
   ATP + L-glutamate(1-) → ADP + L-Glutamate 5-phosphate  (cytosol)
   Genes: 879090.7.peg.1234

3. Glutamate-5-semialdehyde dehydrogenase, reversible
   L-Glutamate 5-phosphate + proton + Nicotinamide adenine dinucleotide phosphate - reduced ⇌ L-Glutamate 5-semialdehyde + Nicotinamide adenine dinucleotide phosphate + hydrogenphosphate  (cytosol)
   Genes: 879090.7.peg.1233

4. ornithine transacetylase, EC 2.3.1.35
   N(2)-acetyl-L-ornithine + L-glutamate(1-) ⇌ N-acetyl-L-glutamate(2-) + Ornithine  (cytosol)
   Genes: 879090.7.peg.1568 or 879090.7.peg.262

5. acetylglutamate kinase, EC 2.7.2.8
   N-acetyl-L-glutamate(2-) + ATP → N-acetyl-L-gamma-glutamyl phosphate(3-) + ADP  (cytosol)
   Genes: 879090.7.peg.1567

6. Adenosylmethionine decarboxylase
   S-Adenosyl-L-methionine + proton ⇌ S-Adenosylmethioninamine + carbon dioxide  (cytosol)

7. amidase, EC 3.5.1.4
   4-Guanidinobutanamide + Water → 4-Guanidinobutanoate + Ammonium  (cytosol)
   Genes: 879090.7.peg.279

8. amidase, EC 3.5.1.11, 3.5.1.4
   Water + 2-Phenylacetamide → Ammonium + phenylacetate  (cytosol)
   Genes: 879090.7.peg.279

9. amidase, EC 3.5.1.4
   Acetamide + Water → acetate + Ammonium  (cytosol)
   Genes: 879090.7.peg.279

10. amidase, EC 3.5.1.4
   Acrylamide + Water → acrylate + Ammonium  (cytosol)
   Genes: 879090.7.peg.279

11. Arginine deiminase
   L-argininium(1+) + Water → L-citrulline + Ammonium  (cytosol)
   Genes: 879090.7.peg.50

12. arginine decarboxylase, EC 4.1.1.19
   L-argininium(1+) + proton → agmatinium(2+) + carbon dioxide  (cytosol)
   Genes: 879090.7.peg.2680

13. Agmantine deiminase
   agmatinium(2+) + Water → N-Carbamoylputrescine + Ammonium  (cytosol)
   Genes: 879090.7.peg.47 or 879090.7.peg.45

14. agmatinase, EC 3.5.3.11
   agmatinium(2+) + Water → Putrescine + Urea  (cytosol)

15. Carbamate kinase
   ATP + carbon dioxide + Ammonium → ADP + Carbamoyl phosphate + 2 proton  (cytosol)
   Genes: 879090.7.peg.46

16. N-acetylornithine carbamoyltransferase
   N(2)-acetyl-L-ornithine + Carbamoyl phosphate → N-Acetyl-L-citrulline + hydrogenphosphate  (cytosol)
   Genes: 879090.7.peg.1565

17. L-Erythro-4-Hydroxyglutamate:2-Oxoglutarate Aminotransferase, EC 2.6.1.23
   2-Oxoglutarate + erythro-4-hydroxy-L-glutamate(1-) → 4-hydroxy-2-oxoglutarate(2-) + L-glutamate(1-)  (cytosol)
   Genes: 879090.7.peg.2235 or 879090.7.peg.1872 or 879090.7.peg.2289

18. L-hydroxyproline oxidase (NAD), reversible
   L-1-Pyrroline-3-hydroxy-5-carboxylate + 2 proton + Nicotinamide adenine dinucleotide - reduced ⇌ trans-4-hydroxy-L-proline + Nicotinamide adenine dinucleotide  (cytosol)
   Genes: 879090.7.peg.1360

19. L-hydroxyproline oxidase (NADP), reversible
   L-1-Pyrroline-3-hydroxy-5-carboxylate + 2 proton + Nicotinamide adenine dinucleotide phosphate - reduced ⇌ trans-4-hydroxy-L-proline + Nicotinamide adenine dinucleotide phosphate  (cytosol)
   Genes: 879090.7.peg.1360

20. methylthioadenosine nucleosidase, EC 3.2.2.16, 3.2.2.9
   5-Methylthioadenosine + Water → 5-Methylthio-D-ribose + Adenine  (cytosol)
   Genes: 879090.7.peg.1469 and 879090.7.peg.1469

21. L-ProlineNADP+ 5-oxidoreductase
   Nicotinamide adenine dinucleotide phosphate + L-proline ⇌ 1-Pyrroline-5-carboxylate + 2 proton + Nicotinamide adenine dinucleotide phosphate - reduced  (cytosol)
   Genes: 879090.7.peg.1360 or 879090.7.peg.389

22. L-ProlineNAD+ 5-Oxidoreductase, EC 1.5.1.2, 1.5.99.8
   Nicotinamide adenine dinucleotide + L-proline → 1-Pyrroline-5-carboxylate + 2 proton + Nicotinamide adenine dinucleotide - reduced  (cytosol)
   Genes: 879090.7.peg.1360 or 879090.7.peg.389

23. Spermidine acetyltransferase, EC 2.3.1.57
   Acetyl-CoA + Spermidine → N(1)-acetylspermidinium(2+) + Coenzyme A + proton  (cytosol)
   Genes: 879090.7.peg.9

24. Spermidine acetyltransferase (N8), EC 2.3.1.57, 2.6.1.29
   Acetyl-CoA + Spermidine → Coenzyme A + proton + N(8)-acetylspermidinium(2+)  (cytosol)
   Genes: 879090.7.peg.9